SRR9220658.asm1 (Gibbons-Lab/2021_microbiome_course_data): Glycerophospholipid metabolism (part 2 of 2)
Organism: an organism or community that the file does not name
161 reactions and 29 genes.
The model file names no subsystems; reactions are grouped by the subsystem or pathway that their identifiers have in BiGG, VMH, KEGG or MetaCyc, so a group may be only a fragment of its pathway.

- 2-Acyl-sn-glycero-3-phosphoglycerol (n-C14:1) + H2O → Glycerophosphoglycerol + H+ + Tetradecenoate (n-C14:1) in the cytosol. Lysophospholipase L2 (2-acylglycerophosphoglycerol, n-C14:1), encoded by k141_184_24. MetaNetX MNXR101192.
- 2-Acyl-sn-glycero-3-phosphoglycerol (n-C16:1) + H2O → Glycerophosphoglycerol + H+ + Hexadecenoate (n-C16:1) in the cytosol. Lysophospholipase L2 (2-acylglycerophosphoglycerol, n-C16:1), encoded by k141_184_24. MetaNetX MNXR101194.
- H2O + Phosphatidylglycerophosphate (didodecanoyl, n-C12:0) → Phosphatidylglycerol (didodecanoyl, n-C12:0) + Phosphate in the periplasm. Phosphatidylglycerol phosphate phosphatase (periplasm, n-C14:0) (EC 3.1.3.27), encoded by k141_203_76 or k141_27_26. MetaNetX MNXR102560.
- 2 Phosphatidylglycerol (didodecanoyl, n-C12:0) ⇌ Cardiolipin (tetradodecanoyl, n-C12:0) + Glycerol in the periplasm. Cardiolipin synthase (periplasmic, n-C12:0), encoded by k141_161_39 or k141_22_10 or k141_40_17. MetaNetX MNXR96781.
- Cardiolipin (tetradodecanoyl, n-C12:0) + H2O → H+ + 1,2-didodecanoyl-sn-glycerol 3-phosphate + Phosphatidylglycerol (didodecanoyl, n-C12:0) in the periplasm. Cardiolipin hydrolase (periplasm, n-C12:0), no gene assigned. MetaNetX MNXR96774.
- H2O + 1,2-didodecanoyl-sn-glycerol 3-phosphate → 2-dodecanoyl-sn-glycerol 3-phosphate + Dodecanoate (n-C12:0) in the periplasm. Phospholipase A1 (phosphatidate, n-C12:0) (periplasm) (EC 3.1.1.32), encoded by k141_184_28. MetaNetX MNXR102967.
- H2O + 1,2-didodecanoyl-sn-glycerol 3-phosphate → 1-dodecanoyl-sn-glycerol 3-phosphate + Dodecanoate (n-C12:0) + H+ in the periplasm. Phospholipase A2 (phosphatidate, n-C12:0) (periplasm) (EC 3.1.1.4), encoded by k141_184_28. MetaNetX MNXR102989.
- 1-dodecanoyl-sn-glycerol 3-phosphate + H2O → Dodecanoate (n-C12:0) + Glycerol 3-phosphate + H+ in the periplasm. Lysophospholipase L1 (2-acylglycerophosphotidate, n-C12:0) (periplasm) (EC 3.1.1.5), encoded by k141_195_12. MetaNetX MNXR101141.
- H2O + Phosphatidylglycerol (didodecanoyl, n-C12:0) → 2-Acyl-sn-glycero-3-phosphoglycerol (n-C12:0) + Dodecanoate (n-C12:0) + H+ in the periplasm. Phospholipase A1 (phosphatidylglycerol, n-C12:0) (periplasm), encoded by k141_184_28. MetaNetX MNXR102981.
- H2O + Phosphatidylglycerol (didodecanoyl, n-C12:0) → 1-Acyl-sn-glycero-3-phosphoglycerol (n-C12:0) + Dodecanoate (n-C12:0) + H+ in the periplasm. Phospholipase A2 (phosphatidylglycerol, n-C12:0) (periplasm), encoded by k141_184_28. MetaNetX MNXR103003.
- 1-Acyl-sn-glycero-3-phosphoglycerol (n-C12:0) + H2O → Dodecanoate (n-C12:0) + Glycerophosphoglycerol + H+ in the periplasm. Lysophospholipase L1 (2-acylglycerophosphoglycerol, n-C12:0) (periplasm), encoded by k141_195_12. MetaNetX MNXR101155.
- Glycerophosphoglycerol + H2O → Glycerol 3-phosphate + Glycerol + H+ in the periplasm. Glycerophosphodiester phosphodiesterase (Glycerophosphoglycerol) (EC 3.1.4.46), encoded by k141_96_10. MetaNetX MNXR100413.
- 2 Phosphatidylglycerol (ditetradecanoyl, n-C14:0) ⇌ Cardiolipin (tetratetradecanoyl, n-C14:0) + Glycerol in the periplasm. Cardiolipin synthase (periplasmic, n-C14:0), encoded by k141_161_39 or k141_22_10 or k141_40_17. MetaNetX MNXR96782.
- Cardiolipin (tetratetradecanoyl, n-C14:0) + H2O → H+ + 1,2-ditetradecanoyl-sn-glycerol 3-phosphate + Phosphatidylglycerol (ditetradecanoyl, n-C14:0) in the periplasm. Cardiolipin hydrolase (periplasm, n-C14:0), no gene assigned. MetaNetX MNXR96775.
- H2O + 1,2-ditetradecanoyl-sn-glycerol 3-phosphate → 1,2-Diacyl-sn-glycerol (ditetradecanoyl, n-C14:0) + Phosphate in the periplasm. Phosphatidate phosphatase (periplasmic, n-C14:0), encoded by k141_27_26. MetaNetX MNXR102348.
- H2O + Phosphatidylglycerol (ditetradecanoyl, n-C14:0) → 2-Acyl-sn-glycero-3-phosphoglycerol (n-C14:0) + H+ + Tetradecanoate (n-C14:0) in the periplasm. Phospholipase A1 (phosphatidylglycerol, n-C14:0) (periplasm), encoded by k141_184_28. MetaNetX MNXR102982.
- 2 Phosphatidylglycerol (ditetradec-7-enoyl, n-C14:1) ⇌ Cardiolipin (tetratetradec-7-enoyl, n-C14:1) + Glycerol in the periplasm. Cardiolipin synthase (periplasmic, n-C14:1), encoded by k141_161_39 or k141_22_10 or k141_40_17. MetaNetX MNXR96783.
- Cardiolipin (tetratetradec-7-enoyl, n-C14:1) + H2O → H+ + 1,2-ditetradec-7-enoyl-sn-glycerol 3-phosphate + Phosphatidylglycerol (ditetradec-7-enoyl, n-C14:1) in the periplasm. Cardiolipin hydrolase (periplasm, n-C14:1), no gene assigned. MetaNetX MNXR96776.
- H2O + 1,2-ditetradec-7-enoyl-sn-glycerol 3-phosphate → 2-tetradec-7-enoyl-sn-glycerol 3-phosphate + Tetradecenoate (n-C14:1) in the periplasm. Phospholipase A1 (phosphatidate, n-C14:1) (periplasm) (EC 3.1.1.32), encoded by k141_184_28. MetaNetX MNXR102969.
- H2O + 1,2-ditetradec-7-enoyl-sn-glycerol 3-phosphate → 1-tetradec-7-enoyl-sn-glycerol 3-phosphate + H+ + Tetradecenoate (n-C14:1) in the periplasm. Phospholipase A2 (phosphatidate, n-C14:1) (periplasm) (EC 3.1.1.4), encoded by k141_184_28. MetaNetX MNXR102991.
- 1-tetradec-7-enoyl-sn-glycerol 3-phosphate + H2O → Glycerol 3-phosphate + H+ + Tetradecenoate (n-C14:1) in the periplasm. Lysophospholipase L1 (2-acylglycerophosphotidate, n-C14:1) (periplasm) (EC 3.1.1.5), encoded by k141_195_12. MetaNetX MNXR101143.
- H2O + Phosphatidylglycerol (ditetradec-7-enoyl, n-C14:1) → 2-Acyl-sn-glycero-3-phosphoglycerol (n-C14:1) + H+ + Tetradecenoate (n-C14:1) in the periplasm. Phospholipase A1 (phosphatidylglycerol, n-C14:1) (periplasm), encoded by k141_184_28. MetaNetX MNXR102983.
- H2O + Phosphatidylglycerol (ditetradec-7-enoyl, n-C14:1) → 1-Acyl-sn-glycero-3-phosphoglycerol (n-C14:1) + H+ + Tetradecenoate (n-C14:1) in the periplasm. Phospholipase A2 (phosphatidylglycerol, n-C14:1) (periplasm), encoded by k141_184_28. MetaNetX MNXR103005.
- 1-Acyl-sn-glycero-3-phosphoglycerol (n-C14:1) + H2O → Glycerophosphoglycerol + H+ + Tetradecenoate (n-C14:1) in the periplasm. Lysophospholipase L1 (2-acylglycerophosphoglycerol, n-C14:1) (periplasm), encoded by k141_195_12. MetaNetX MNXR101157.
- 2 Phosphatidylglycerol (dihexadecanoyl, n-C16:0) ⇌ Cardiolipin (tetrahexadecanoyl, n-C16:0) + Glycerol in the periplasm. Cardiolipin synthase (periplasmic, n-C16:0), encoded by k141_161_39 or k141_22_10 or k141_40_17. MetaNetX MNXR96784.
- Cardiolipin (tetrahexadecanoyl, n-C16:0) + H2O → H+ + 1,2-dihexadecanoyl-sn-glycerol 3-phosphate + Phosphatidylglycerol (dihexadecanoyl, n-C16:0) in the periplasm. Cardiolipin hydrolase (periplasm, n-C16:0), no gene assigned. MetaNetX MNXR96777.
- H2O + 1,2-dihexadecanoyl-sn-glycerol 3-phosphate → 1,2-Diacyl-sn-glycerol (dihexadecanoyl, n-C16:0) + Phosphate in the periplasm. Phosphatidate phosphatase (periplasmic, n-C16:0) (EC 3.1.3.4), encoded by k141_27_26. MetaNetX MNXR102350.
- H2O + Phosphatidylglycerol (dihexadecanoyl, n-C16:0) → 2-Acyl-sn-glycero-3-phosphoglycerol (n-C16:0) + H+ + Hexadecanoate (n-C16:0) in the periplasm. Phospholipase A1 (phosphatidylglycerol, n-C16:0) (periplasm), encoded by k141_184_28. MetaNetX MNXR102984.
- 2 Phosphatidylglycerol (dihexadec-9-enoyl, n-C16:1) ⇌ Cardiolipin (tetrahexadec-9-enoyl, n-C16:1) + Glycerol in the periplasm. Cardiolipin synthase (periplasmic, n-C16:1), encoded by k141_161_39 or k141_22_10 or k141_40_17. MetaNetX MNXR96786.
- Cardiolipin (tetrahexadec-9-enoyl, n-C16:1) + H2O → H+ + 1,2-dihexadec-9-enoyl-sn-glycerol 3-phosphate + Phosphatidylglycerol (dihexadec-9-enoyl, n-C16:1) in the periplasm. Cardiolipin hydrolase (periplasm, n-C16:1), no gene assigned. MetaNetX MNXR96778.
- H2O + 1,2-dihexadec-9-enoyl-sn-glycerol 3-phosphate → 2-hexadec-9-enoyl-sn-glycerol 3-phosphate + Hexadecenoate (n-C16:1) in the periplasm. Phospholipase A1 (phosphatidate, n-C16:1) (periplasm), encoded by k141_184_28. MetaNetX MNXR102971.
- H2O + 1,2-dihexadec-9-enoyl-sn-glycerol 3-phosphate → 1-hexadec-9-enoyl-sn-glycerol 3-phosphate + H+ + Hexadecenoate (n-C16:1) in the periplasm. Phospholipase A2 (phosphatidate, n-C16:1) (periplasm), encoded by k141_184_28. MetaNetX MNXR102993.
- 1-hexadec-9-enoyl-sn-glycerol 3-phosphate + H2O → Glycerol 3-phosphate + H+ + Hexadecenoate (n-C16:1) in the periplasm. Lysophospholipase L1 (2-acylglycerophosphotidate, n-C16:1) (periplasm), encoded by k141_195_12. MetaNetX MNXR101145.
- H2O + Phosphatidylglycerol (dihexadec-9-enoyl, n-C16:1) → 2-Acyl-sn-glycero-3-phosphoglycerol (n-C16:1) + H+ + Hexadecenoate (n-C16:1) in the periplasm. Phospholipase A1 (phosphatidylglycerol, n-C16:1) (periplasm), encoded by k141_184_28. MetaNetX MNXR102985.
- H2O + Phosphatidylglycerol (dihexadec-9-enoyl, n-C16:1) → 1-Acyl-sn-glycero-3-phosphoglycerol (n-C16:1) + H+ + Hexadecenoate (n-C16:1) in the periplasm. Phospholipase A2 (phosphatidylglycerol, n-C16:1) (periplasm), encoded by k141_184_28. MetaNetX MNXR103007.
- 1-Acyl-sn-glycero-3-phosphoglycerol (n-C16:1) + H2O → Glycerophosphoglycerol + H+ + Hexadecenoate (n-C16:1) in the periplasm. Lysophospholipase L1 (2-acylglycerophosphoglycerol, n-C16:1) (periplasm), encoded by k141_195_12. MetaNetX MNXR101159.
- 2 Phosphatidylglycerol (dioctadecanoyl, n-C18:0) ⇌ Cardiolipin (tetraoctadecanoyl, n-C18:0) + Glycerol in the periplasm. Cardiolipin synthase (periplasmic, n-C18:0), encoded by k141_161_39 or k141_22_10 or k141_40_17. MetaNetX MNXR96787.
- Cardiolipin (tetraoctadecanoyl, n-C18:0) + H2O → H+ + 1,2-dioctadecanoyl-sn-glycerol 3-phosphate + Phosphatidylglycerol (dioctadecanoyl, n-C18:0) in the periplasm. Cardiolipin hydrolase (periplasm, n-C18:0), no gene assigned. MetaNetX MNXR96779.
- H2O + 1,2-dioctadecanoyl-sn-glycerol 3-phosphate → 1,2-Diacyl-sn-glycerol (dioctadecanoyl, n-C18:0) + Phosphate in the periplasm. Phosphatidate phosphatase (periplasmic, n-C18:0), encoded by k141_27_26. MetaNetX MNXR102354.
- H2O + Phosphatidylglycerol (dioctadecanoyl, n-C18:0) → 2-Acyl-sn-glycero-3-phosphoglycerol (n-C18:0) + H+ + Octadecanoate (n-C18:0) in the periplasm. Phospholipase A1 (phosphatidylglycerol, n-C18:0) (periplasm), encoded by k141_184_28. MetaNetX MNXR102986.
- 2 Phosphatidylglycerol (dioctadec-11-enoyl, n-C18:1) ⇌ Cardiolipin (tetraoctadec-11-enoyl, n-C18:1) + Glycerol in the periplasm. Cardiolipin synthase (periplasmic, n-C18:1), encoded by k141_161_39 or k141_22_10 or k141_40_17. MetaNetX MNXR96788.
- Cardiolipin (tetraoctadec-11-enoyl, n-C18:1) + H2O → H+ + 1,2-dioctadec-11-enoyl-sn-glycerol 3-phosphate + Phosphatidylglycerol (dioctadec-11-enoyl, n-C18:1) in the periplasm. Cardiolipin hydrolase (periplasm, n-C18:1), no gene assigned. MetaNetX MNXR96780.
- H2O + 1,2-dioctadec-11-enoyl-sn-glycerol 3-phosphate → 1,2-Diacyl-sn-glycerol (dioctadec-11-enoyl, n-C18:1) + Phosphate in the periplasm. Phosphatidate phosphatase (periplasmic, n-C18:1), encoded by k141_27_26. MetaNetX MNXR102356.
- H2O + Phosphatidylglycerol (dioctadec-11-enoyl, n-C18:1) → 2-Acyl-sn-glycero-3-phosphoglycerol (n-C18:1) + H+ + Octadecenoate (n-C18:1) in the periplasm. Phospholipase A1 (phosphatidylglycerol, n-C18:1) (periplasm), encoded by k141_184_28. MetaNetX MNXR102987.
- H2O + Phosphatidylglycerophosphate (ditetradecanoyl, n-C14:0) → Phosphatidylglycerol (ditetradecanoyl, n-C14:0) + Phosphate in the periplasm. Phosphatidylglycerol phosphate phosphatase (periplasm, n-C14:0), encoded by k141_203_76 or k141_27_26. MetaNetX MNXR102561.
- H2O + Phosphatidylglycerophosphate (ditetradec-7-enoyl, n-C14:1) → Phosphatidylglycerol (ditetradec-7-enoyl, n-C14:1) + Phosphate in the periplasm. Phosphatidylglycerol phosphate phosphatase (periplasm, n-C14:1), encoded by k141_203_76 or k141_27_26. MetaNetX MNXR102562.
- H2O + Phosphatidylglycerophosphate (dihexadecanoyl, n-C16:0) → Phosphatidylglycerol (dihexadecanoyl, n-C16:0) + Phosphate in the periplasm. Phosphatidylglycerol phosphate phosphatase (periplasm, n-C16:0) (EC 3.1.3.27), encoded by k141_203_76 or k141_27_26. MetaNetX MNXR102563.
- H2O + Phosphatidylglycerophosphate (dihexadec-9-enoyl, n-C16:1) → Phosphatidylglycerol (dihexadec-9-enoyl, n-C16:1) + Phosphate in the periplasm. Phosphatidylglycerol phosphate phosphatase (periplasm, n-C16:1) (EC 3.1.3.27), encoded by k141_203_76 or k141_27_26. MetaNetX MNXR102565.
- H2O + Phosphatidylglycerophosphate (dioctadecanoyl, n-C18:0) → Phosphatidylglycerol (dioctadecanoyl, n-C18:0) + Phosphate in the periplasm. Phosphatidylglycerol phosphate phosphatase (periplasm, n-C18:0) (EC 3.1.3.27), encoded by k141_203_76 or k141_27_26. MetaNetX MNXR102566.
- H2O + Phosphatidylglycerophosphate (dioctadec-11-enoyl, n-C18:1) → Phosphatidylglycerol (dioctadec-11-enoyl, n-C18:1) + Phosphate in the periplasm. Phosphatidylglycerol phosphate phosphatase (periplasm, n-C18:1) (EC 3.1.3.27), encoded by k141_203_76 or k141_27_26. MetaNetX MNXR102567.
- H2O + Phosphatidylethanolamine (didodecanoyl, n-C12:0) → 2-Acyl-sn-glycero-3-phosphoethanolamine (n-C12:0) + Dodecanoate (n-C12:0) + H+ in the periplasm. Phospholipase A1 (phosphatidylethanolamine, n-C12:0) (periplasm), encoded by k141_184_28. MetaNetX MNXR102974.
- H2O + Phosphatidylethanolamine (ditetradecanoyl, n-C14:0) → 2-Acyl-sn-glycero-3-phosphoethanolamine (n-C14:0) + H+ + Tetradecanoate (n-C14:0) in the periplasm. Phospholipase A1 (phosphatidylethanolamine, n-C14:0) (periplasm), encoded by k141_184_28. MetaNetX MNXR102975.
- H2O + Phosphatidylethanolamine (ditetradec-7-enoyl, n-C14:1) → 2-Acyl-sn-glycero-3-phosphoethanolamine (n-C14:1) + H+ + Tetradecenoate (n-C14:1) in the periplasm. Phospholipase A1 (phosphatidylethanolamine, n-C14:1) (periplasm), encoded by k141_184_28. MetaNetX MNXR102976.
- H2O + Phosphatidylethanolamine (dihexadecanoyl, n-C16:0) → 2-Acyl-sn-glycero-3-phosphoethanolamine (n-C16:0) + H+ + Hexadecanoate (n-C16:0) in the periplasm. Phospholipase A1 (phosphatidylethanolamine, n-C16:0) (periplasm) (EC 3.1.1.32), encoded by k141_184_28. MetaNetX MNXR102977.
- H2O + Phosphatidylethanolamine (dihexadec-9enoyl, n-C16:1) → 2-Acyl-sn-glycero-3-phosphoethanolamine (n-C16:1) + H+ + Hexadecenoate (n-C16:1) in the periplasm. Phospholipase A1 (phosphatidylethanolamine, n-C16:1) (periplasm), encoded by k141_184_28. MetaNetX MNXR102978.
- H2O + Phosphatidylethanolamine (dioctadecanoyl, n-C18:0) → 2-Acyl-sn-glycero-3-phosphoethanolamine (n-C18:0) + H+ + Octadecanoate (n-C18:0) in the periplasm. Phospholipase A1 (phosphatidylethanolamine, n-C18:0) (periplasm) (EC 3.1.1.32), encoded by k141_184_28. MetaNetX MNXR102979.
- H2O + Phosphatidylethanolamine (dioctadec-11-enoyl, n-C18:1) → 2-Acyl-sn-glycero-3-phosphoethanolamine (n-C18:1) + H+ + Octadecenoate (n-C18:1) in the periplasm. Phospholipase A1 (phosphatidylethanolamine, n-C18:1) (periplasm), encoded by k141_184_28. MetaNetX MNXR102980.
- H2O + Phosphatidylethanolamine (didodecanoyl, n-C12:0) → 1-Acyl-sn-glycero-3-phosphoethanolamine (n-C12:0) + Dodecanoate (n-C12:0) + H+ in the periplasm. Phospholipase A2 (phosphatidylethanolamine, n-C12:0) (periplasm), encoded by k141_184_28. MetaNetX MNXR102996.
- 1-Acyl-sn-glycero-3-phosphoethanolamine (n-C12:0) + H2O → Dodecanoate (n-C12:0) + Sn-Glycero-3-phosphoethanolamine + H+ in the periplasm. Lysophospholipase L1 (2-acylglycerophosphoethanolamine, n-C12:0) (periplasm), encoded by k141_195_12. MetaNetX MNXR101148.
- Sn-Glycero-3-phosphoethanolamine + H2O → Ethanolamine + Glycerol 3-phosphate + H+ in the periplasm. Glycerophosphodiester phosphodiesterase (Glycerophosphoethanolamine) (EC 3.1.4.2, 3.1.4.46), encoded by k141_96_10. Rhea 29319, 29320; KEGG R01470; MetaNetX MNXR100411.
- H2O + Phosphatidylethanolamine (ditetradec-7-enoyl, n-C14:1) → 1-Acyl-sn-glycero-3-phosphoethanolamine (n-C14:1) + H+ + Tetradecenoate (n-C14:1) in the periplasm. Phospholipase A2 (phosphatidylethanolamine, n-C14:1) (periplasm), encoded by k141_184_28. MetaNetX MNXR102998.
- 1-Acyl-sn-glycero-3-phosphoethanolamine (n-C14:1) + H2O → Sn-Glycero-3-phosphoethanolamine + H+ + Tetradecenoate (n-C14:1) in the periplasm. Lysophospholipase L1 (2-acylglycerophosphoethanolamine, n-C14:1) (periplasm), encoded by k141_195_12. MetaNetX MNXR101150.
- H2O + Phosphatidylethanolamine (dihexadec-9enoyl, n-C16:1) → 1-Acyl-sn-glycero-3-phosphoethanolamine (n-C16:1) + H+ + Hexadecenoate (n-C16:1) in the periplasm. Phospholipase A2 (phosphatidylethanolamine, n-C16:1) (periplasm), encoded by k141_184_28. MetaNetX MNXR103000.
- 1-Acyl-sn-glycero-3-phosphoethanolamine (n-C16:1) + H2O → Sn-Glycero-3-phosphoethanolamine + H+ + Hexadecenoate (n-C16:1) in the periplasm. Lysophospholipase L1 (2-acylglycerophosphoethanolamine, n-C16:1) (periplasm), encoded by k141_195_12. MetaNetX MNXR101152.
- CDP-1,2-ditetradecanoylglycerol + H2O → CMP + 2 H+ + 1,2-ditetradecanoyl-sn-glycerol 3-phosphate in the cytosol. CDP-Diacylglycerol pyrophostatase (n-C14:0) (EC 3.6.1.26), encoded by k141_167_85. MetaNetX MNXR96501.
- CTP + H+ + 1,2-ditetradecanoyl-sn-glycerol 3-phosphate → CDP-1,2-ditetradecanoylglycerol + Diphosphate in the cytosol. CDP-diacylglycerol synthetase (n-C14:0) (EC 2.7.7.41), encoded by k141_168_337 or k141_27_97. MetaNetX MNXR97155.
- H2O + 1,2-ditetradecanoyl-sn-glycerol 3-phosphate → 1,2-Diacyl-sn-glycerol (ditetradecanoyl, n-C14:0) + Phosphate in the cytosol. Phosphatidate phosphatase (n-C14:0), encoded by k141_27_26. MetaNetX MNXR102348.
- 1,2-Diacyl-sn-glycerol (ditetradecanoyl, n-C14:0) + ATP → ADP + H+ + 1,2-ditetradecanoyl-sn-glycerol 3-phosphate in the cytosol. Diacylglycerol kinase (n-C14:0), encoded by k141_169_37. MetaNetX MNXR97092.
- CDP-1,2-dihexadecanoylglycerol + H2O → CMP + 2 H+ + 1,2-dihexadecanoyl-sn-glycerol 3-phosphate in the cytosol. CDP-Diacylglycerol pyrophostatase (n-C16:0) (EC 3.6.1.26), encoded by k141_167_85. MetaNetX MNXR96503.
- CTP + H+ + 1,2-dihexadecanoyl-sn-glycerol 3-phosphate → CDP-1,2-dihexadecanoylglycerol + Diphosphate in the cytosol. CDP-diacylglycerol synthetase (n-C16:0) (EC 2.7.7.41), encoded by k141_168_337 or k141_27_97. MetaNetX MNXR97157.
- H2O + 1,2-dihexadecanoyl-sn-glycerol 3-phosphate → 1,2-Diacyl-sn-glycerol (dihexadecanoyl, n-C16:0) + Phosphate in the cytosol. Phosphatidate phosphatase (n-C16:0) (EC 3.1.3.4), encoded by k141_27_26. MetaNetX MNXR102350.
- 1,2-Diacyl-sn-glycerol (dihexadecanoyl, n-C16:0) + ATP → ADP + H+ + 1,2-dihexadecanoyl-sn-glycerol 3-phosphate in the cytosol. Diacylglycerol kinase (n-C16:0) (EC 2.7.1.107), encoded by k141_169_37 or k141_96_164. MetaNetX MNXR97094.
- CDP-1,2-dioctadecanoylglycerol + H2O → CMP + 2 H+ + 1,2-dioctadecanoyl-sn-glycerol 3-phosphate in the cytosol. CDP-Diacylglycerol pyrophostatase (n-C18:0) (EC 3.6.1.26), encoded by k141_167_85. MetaNetX MNXR96506.
- CTP + H+ + 1,2-dioctadecanoyl-sn-glycerol 3-phosphate → CDP-1,2-dioctadecanoylglycerol + Diphosphate in the cytosol. CDP-diacylglycerol synthetase (n-C18:0) (EC 2.7.7.41), encoded by k141_168_337 or k141_27_97. MetaNetX MNXR97160.
- H2O + 1,2-dioctadecanoyl-sn-glycerol 3-phosphate → 1,2-Diacyl-sn-glycerol (dioctadecanoyl, n-C18:0) + Phosphate in the cytosol. Phosphatidate phosphatase (n-C18:0), encoded by k141_27_26. MetaNetX MNXR102354.
- 1,2-Diacyl-sn-glycerol (dioctadecanoyl, n-C18:0) + ATP → ADP + H+ + 1,2-dioctadecanoyl-sn-glycerol 3-phosphate in the cytosol. Diacylglycerol kinase (n-C18:0), encoded by k141_169_37. MetaNetX MNXR97098.
- CDP-1,2-dioctadec-11-enoylglycerol + H2O → CMP + 2 H+ + 1,2-dioctadec-11-enoyl-sn-glycerol 3-phosphate in the cytosol. CDP-Diacylglycerol pyrophostatase (n-C18:1) (EC 3.6.1.26), encoded by k141_167_85. MetaNetX MNXR96507.
- CTP + H+ + 1,2-dioctadec-11-enoyl-sn-glycerol 3-phosphate → CDP-1,2-dioctadec-11-enoylglycerol + Diphosphate in the cytosol. CDP-diacylglycerol synthetase (n-C18:1) (EC 2.7.7.41), encoded by k141_168_337 or k141_27_97. MetaNetX MNXR97161.
- H2O + 1,2-dioctadec-11-enoyl-sn-glycerol 3-phosphate → 1,2-Diacyl-sn-glycerol (dioctadec-11-enoyl, n-C18:1) + Phosphate in the cytosol. Phosphatidate phosphatase (n-C18:1), encoded by k141_27_26. MetaNetX MNXR102356.
- 1,2-Diacyl-sn-glycerol (dioctadec-11-enoyl, n-C18:1) + ATP → ADP + H+ + 1,2-dioctadec-11-enoyl-sn-glycerol 3-phosphate in the cytosol. Diacylglycerol kinase (n-C18:1), encoded by k141_169_37. MetaNetX MNXR97100.